Cardiolipin Biosynthesis CL(8:0/17:0/a-21:0/25:0) (SMP0224119)

Organism: Homo sapiens
Category: Metabolite Pathway / Metabolic

Summary
Cardiolipin (CL) is an important component of the inner mitochondrial membrane where it constitutes about 20% of the total lipid composition. It is essential for the optimal function of numerous enzymes that are involved in mitochondrial energy metabolism (Wikipedia). Cardiolipin biosynthesis occurs mainly in the mitochondria, but there also exists an alternative synthesis route for CDP-diacylglycerol that takes place in the endoplasmic reticulum. This second route may supplement this pathway. All membrane-localized enzymes are coloured dark green in the image. First, dihydroxyacetone phosphate (or glycerone phosphate) from glycolysis is used by the cytosolic enzyme glycerol-3-phosphate dehydrogenase [NAD(+)] to synthesize sn-glycerol 3-phosphate. Second, the mitochondrial outer membrane enzyme glycerol-3-phosphate acyltransferase esterifies an acyl-group to the sn-1 position of sn-glycerol 3-phosphate to form 1-acyl-sn-glycerol 3-phosphate (lysophosphatidic acid or LPA). Third, the enzyme 1-acyl-sn-glycerol-3-phosphate acyltransferase converts LPA into phosphatidic acid (PA or 1,2-diacyl-sn-glycerol 3-phosphate) by esterifying an acyl-group to the sn-2 position of the glycerol backbone. PA is then transferred to the inner mitochondrial membrane to continue cardiolipin synthesis. Fourth, magnesium-dependent phosphatidate cytidylyltransferase catalyzes the conversion of PA into CDP-diacylglycerol. Fifth, CDP-diacylglycerol--glycerol-3-phosphate 3-phosphatidyltransferase synthesizes phosphatidylglycerophosphate (PGP). Sixth, phosphatidylglycerophosphatase and protein-tyrosine phosphatase dephosphorylates PGP to form phosphatidylglycerol (PG). Last, cardiolipin synthase catalyzes the synthesis of cardiolipin by transferring a phosphatidyl group from a second CDP-diacylglycerol to PG. It requires a divalent metal cation cofactor.

References
PMID 16678169, PMID 21173190, PMID 22409430, PMID 16460752, PMID 24549054, PMID 7772607, PMID 14702039, PMID 17974005